R_gnavus (DriesClose/Validation-PaRMMoSaHN): 10-cis-heptadecenoyl-CoA degradation (yeast)
Organism: an organism or community that the file does not name
5 reactions and 1 gene.

- H+ + O2 + strcoa → H2O2 + (2E)-Octadecenoyl-CoA in the cytosol. acyl-CoA oxidase (octadecanoyl-CoA), peroxisomal (EC 1.3.3.6), encoded by BPNJPA_01080.
- O2 + Palmitoyl-CoA → H2O2 + (2E)-Hexadecenoyl-CoA in the cytosol. acyl-CoA oxidase (hexadecanoyl-CoA), peroxisomal (EC 1.3.3.6), encoded by BPNJPA_01080.
- O2 + Myristoyl-CoA → H2O2 + (2E)-Tetradecenoyl-CoA in the cytosol. acyl-CoA oxidase (EC 1.3.3.6), encoded by BPNJPA_01080.
- O2 + Lauroyl-CoA → H2O2 + (2E)-Dodecenoyl-CoA in the cytosol. acyl-CoA oxidase (dodecanoyl-CoA), peroxisomal (EC 1.3.3.6), encoded by BPNJPA_01080.
- O2 + Decanoyl-CoA → H2O2 + (2E)-Decenoyl-CoA in the cytosol. acyl-CoA oxidase (decanoyl-CoA), peroxisomal (EC 1.3.3.6), encoded by BPNJPA_01080.